264.27 (emmamglass/PATHGENN): genome-scale metabolic model of Francisella tularensis subsp. novicida
File 264.27.sbml in the GitHub repository emmamglass/PATHGENN.

The model has 1052 reactions, 1156 metabolites and 655 genes. Metabolites by compartment: cytosol 1110, extracellular 46.
The model file names no subsystems; reactions are grouped by the subsystem or pathway that their identifiers have in BiGG, VMH, KEGG or MetaCyc, so a group may be only a fragment of its pathway.

Subsystems (reactions, genes):
- Reactions with no subsystem: 89, 71
- Purine metabolism: 66, 52
- Pyrimidine metabolism: 57, 40
- Exchange and demand reactions: 47, 0
- Fatty acid biosynthesis: 43, 20
- Transport: 40, 0
- Glycolysis / Gluconeogenesis: 25, 31
- Metabolism of xenobiotics by cytochrome P450: 24, 6
- Glycine, serine and threonine metabolism: 23, 28
- Ubiquinone and other terpenoid-quinone biosynthesis: 22, 22
- Arginine and proline metabolism: 21, 22
- Alanine, aspartate and glutamate metabolism: 21, 32
- Fatty acid elongation: 19, 3
- Cysteine and methionine metabolism: 19, 16
- Phenylalanine, tyrosine and tryptophan biosynthesis: 19, 25
- Porphyrin and chlorophyll metabolism: 18, 21
- Nicotinate and nicotinamide metabolism: 17, 19
- Valine, leucine and isoleucine biosynthesis: 17, 9
- Pentose phosphate pathway: 16, 17
- Glycerophospholipid metabolism: 14, 15
- Lipopolysaccharide biosynthesis: 14, 17
- Amino sugar and nucleotide sugar metabolism: 13, 14
- Valine, leucine and isoleucine degradation: 13, 6
- Pantothenate and CoA biosynthesis: 13, 12
- Folate biosynthesis: 13, 10
- Pyruvate metabolism: 13, 15
- Drug metabolism - other enzymes: 12, 10
- Citrate cycle (TCA cycle): 12, 14
- One carbon pool by folate: 12, 12
- Glutathione metabolism: 11, 11
- Terpenoid backbone biosynthesis: 11, 10
- Riboflavin metabolism: 10, 9
- Starch and sucrose metabolism: 10, 11
- Fructose and mannose metabolism: 9, 10
- Phenylalanine metabolism: 9, 15
- Vitamin B6 metabolism: 9, 8
- Fatty Acid Degradation: 9, 6
- Thiamine metabolism: 9, 7
- Chlorocyclohexane and chlorobenzene degradation: 9, 3
- Methane metabolism: 8, 8
- Chloroalkane and chloroalkene degradation: 8, 7
- Lysine biosynthesis: 8, 14
- Glyoxylate and dicarboxylate metabolism: 7, 18
- Biotin metabolism: 7, 9
- Galactose metabolism: 7, 8
- Tryptophan metabolism: 7, 8
- Glucosinolate biosynthesis: 7, 2
- Pentose and glucuronate interconversions: 7, 6
- Streptomycin biosynthesis: 6, 11
- Peptidoglycan biosynthesis: 6, 9
- Propanoate metabolism: 6, 6
- Benzoate degradation: 5, 5
- Ascorbate and aldarate metabolism: 5, 5
- Selenocompound metabolism: 5, 15
- Taurine and hypotaurine metabolism: 5, 5
- Aminobenzoate degradation: 5, 5
- Glycerolipid metabolism: 5, 4
- Steroid biosynthesis: 4, 1
- Drug metabolism - cytochrome P450: 4, 5
- Tyrosine metabolism: 4, 5
- Primary bile acid biosynthesis: 4, 3
- beta-Alanine metabolism: 4, 5
- Lysine degradation: 4, 3
- D-Glutamine and D-glutamate metabolism: 4, 5
- Histidine metabolism: 4, 3
- Sphingolipid metabolism: 4, 3
- alpha-Linolenic acid metabolism: 3, 1
- Lipoic acid metabolism: 3, 2
- Inositol phosphate metabolism: 3, 2
- Cyanoamino acid metabolism: 3, 2
- Ether lipid metabolism: 3, 4
- fatty acid beta-oxidation II (peroxisome): 3, 1
- Nitrotoluene degradation: 3, 1
- Caprolactam degradation: 2, 3
- Geraniol degradation: 2, 1
- molybdenum cofactor biosynthesis: 2, 4
- Nitrogen metabolism: 2, 6
- Carbon fixation in photosynthetic organisms: 2, 2
- Aminoacyl-tRNA biosynthesis: 2, 3
- Naphthalene degradation: 2, 2
- Penicillin and cephalosporin biosynthesis: 2, 2
- Phenylpropanoid biosynthesis: 2, 3
- D-Alanine metabolism: 2, 4
- Arachidonic acid metabolism: 2, 1
- Synthesis and degradation of ketone bodies: 2, 2
- Fluorobenzoate degradation: 2, 2
- Toluene degradation: 2, 2
- pyruvate fermentation to acetate and lactate I: 1, 4
- superpathway of cytosolic glycolysis (plants), pyruvate dehydrogenase and TCA cycle: 1, 4
- Ethylbenzene degradation: 1, 1
- Biosynthesis of unsaturated fatty acids: 1, 7
- Kdo transfer to lipid IVA III (Chlamydia): 1, 1
- unsaturated, even numbered fatty acid beta-oxidation: 1, 1
- sulfide oxidation III (persulfide dioxygenase): 1, 1
- Polycyclic aromatic hydrocarbon degradation: 1, 1
- cyanate degradation: 1, 3
- Retinol metabolism: 1, 2
- Polyketide sugar unit biosynthesis: 1, 2
- Glycosphingolipid biosynthesis - ganglio series: 1, 1
- Sulfur metabolism: 1, 1
- C5-Branched dibasic acid metabolism: 1, 2
- Biosynthesis of ansamycins: 1, 1
- Styrene degradation: 1, 2
- Limonene and pinene degradation: 1, 1
- Steroid hormone biosynthesis: 1, 1
- beta-alanine biosynthesis II: 1, 1
- enterobacterial common antigen biosynthesis: 1, 1
- superpathway of (Kdo)2-lipid A biosynthesis: 1, 1
- iron reduction and absorption: 1, 0
- L-valine degradation I: 1, 0
- L-lysine degradation IX: 1, 0
- nitrogen fixation I (ferredoxin): 1, 0

Biomass reaction Biomass Reaction: 0.4 Protein biosynthesis + 0.15 RNA transcription + 0.05 DNA replication + 0.05 Lipid + 0.2 Cofactor Pool + 20 H2O + 20 ATP => Biomass + 20 ADP + 20 Phosphate